Alcanivorax-pacificus (paromita98/RECONSTRUCTION-OF-GENOME-SCALE-METABOLIC-MODEL): salicortin biosynthesis
Organism: Isoalcanivorax pacificus
8 reactions.

1. Aromatic alcohol:NAD+ oxidoreductase (rxn01293_c0), EC 1.1.1.90
   NAD + Phenylcarbinol <=> H+ + NADH + Benzaldehyde  (cytosol)

2. cyclohexanol:NAD+ oxidoreductase (rxn01597_c0), EC 1.1.1.90
   H+ + NADH + Cyclohexanone <=> NAD + Hexalin  (cytosol)

3. Phenylethylalcohol:NAD+ oxidoreductase (rxn01902_c0), EC 1.1.1.1
   NAD + 2-phenylethanol <=> H+ + NADH + alpha-Tolualdehyde  (cytosol)

4. 4-Hydroxyphenylethanol:NAD+ oxidoreductase (rxn02996_c0), EC 1.1.1.1
   NAD + Tyrosol <=> H+ + NADH + 4-Hydroxyphenylacetaldehyde  (cytosol)

5. p-Cumic alcohol:NAD+ oxidoreductase (rxn03547_c0), EC 1.1.1.90
   NAD + p-Cumic alcohol <=> H+ + NADH + Cuminaldehyde  (cytosol)

6. 4-Methylbenzyl alcohol:NAD+ oxidoreductase (rxn03594_c0), EC 1.1.1.90
   NAD + 4-Tolylcarbinol <=> H+ + NADH + p-Tolualdehyde  (cytosol)

7. Benzyl alcohol dehydrogenase (rxn03649_c0), EC 1.1.1.90
   NAD + 3-methylbenzylalcohol <=> H+ + NADH + m-Tolualdehyde  (cytosol)

8. rxn03650 (rxn03650_c0), EC 1.1.1.90
   NAD + 2-Methylbenzyl alcohol <=> H+ + NADH + o-Tolualdehyde  (cytosol)